Path2Models BMID000000140960: genome-scale metabolic model of Streptococcus pneumoniae serotype 19F (strain G54)
Generated automatically from KEGG and MetaCyc with the SuBliMinaL Toolbox for the Path2Models project (PMID 24180668). The file also holds 1396 placeholder transport steps without genes, one for each metabolite, which are not listed.

The model has 1328 reactions, 2732 metabolites and 953 genes. Metabolites by compartment: intracellular 1350, extracellular 1349, biomass 33.
The model assigns no subsystems; reactions are grouped by the KEGG pathway of their KEGG reaction, so a group may be only a fragment of its pathway. Arrows are two-way because the pipeline did not curate directions.

Subsystems (reactions, genes):
- Reactions with no subsystem: 492, 291
- Purine metabolism: 82, 99
- Pyrimidine metabolism: 69, 73
- Fatty acid biosynthesis: 47, 12
- Glycolysis / Gluconeogenesis: 43, 55
- Amino sugar and nucleotide sugar metabolism: 35, 60
- Cysteine and methionine metabolism: 35, 32
- Galactose metabolism: 33, 44
- Pyruvate metabolism: 29, 36
- Arginine and proline metabolism: 29, 34
- One carbon pool by folate: 27, 20
- Starch and sucrose metabolism: 26, 29
- Pentose phosphate pathway: 25, 37
- Aminoacyl-tRNA biosynthesis: 25, 49
- Alanine, aspartate and glutamate metabolism: 24, 30
- Valine, leucine and isoleucine biosynthesis: 24, 21
- Phenylalanine, tyrosine and tryptophan biosynthesis: 24, 37
- Fructose and mannose metabolism: 22, 31
- Folate biosynthesis: 22, 16
- Glycine, serine and threonine metabolism: 21, 36
- Methane metabolism: 19, 31
- Butanoate metabolism: 19, 18
- Terpenoid backbone biosynthesis: 19, 18
- Glycerophospholipid metabolism: 19, 20
- Peptidoglycan biosynthesis: 18, 26
- Carbon fixation in photosynthetic organisms: 17, 22
- Citrate cycle (TCA cycle): 17, 11
- Carbon fixation pathways in prokaryotes: 17, 27
- Nicotinate and nicotinamide metabolism: 17, 14
- Lysine biosynthesis: 16, 22
- Pantothenate and CoA biosynthesis: 15, 23
- Valine, leucine and isoleucine degradation: 14, 8
- Glyoxylate and dicarboxylate metabolism: 13, 10
- Glycerolipid metabolism: 12, 16
- Thiamine metabolism: 12, 18
- Riboflavin metabolism: 11, 11
- Glutathione metabolism: 10, 11
- Biotin metabolism: 10, 5
- Pentose and glucuronate interconversions: 9, 15
- Phenylalanine metabolism: 9, 11
- Selenocompound metabolism: 9, 8
- Aminobenzoate degradation: 9, 3
- Cyanoamino acid metabolism: 8, 8
- Nitrogen metabolism: 8, 6
- Streptomycin biosynthesis: 8, 12
- Vitamin B6 metabolism: 8, 4
- Ascorbate and aldarate metabolism: 6, 16
- D-Glutamine and D-glutamate metabolism: 6, 13
- Propanoate metabolism: 6, 16
- Porphyrin and chlorophyll metabolism: 6, 6
- Inositol phosphate metabolism: 5, 4
- Biosynthesis of unsaturated fatty acids: 5, 5
- C5-Branched dibasic acid metabolism: 5, 8
- Sulfur metabolism: 4, 6
- Tyrosine metabolism: 4, 11
- Benzoate degradation: 4, 4
- Taurine and hypotaurine metabolism: 4, 6
- Polyketide sugar unit biosynthesis: 4, 8
- Sphingolipid metabolism: 4, 6
- Tryptophan metabolism: 4, 3
- Glucosinolate biosynthesis: 3, 3
- Lysine degradation: 3, 3
- D-Alanine metabolism: 3, 8
- Polycyclic aromatic hydrocarbon degradation: 3, 1
- alpha-Linolenic acid metabolism: 3, 1
- Fatty acid degradation: 3, 8
- Biosynthesis of siderophore group nonribosomal peptides: 3, 2
- Synthesis and degradation of ketone bodies: 2, 1
- Dioxin degradation: 2, 3
- Xylene degradation: 2, 3
- Novobiocin biosynthesis: 2, 2
- Butirosin and neomycin biosynthesis: 2, 2
- Arachidonic acid metabolism: 2, 1
- Chloroalkane and chloroalkene degradation: 2, 3
- Naphthalene degradation: 2, 3
- Lipoic acid metabolism: 2, 2
- Glycosphingolipid biosynthesis - ganglio series: 2, 1
- Retinol metabolism: 2, 2
- Glycosaminoglycan degradation: 2, 1
- Phenylpropanoid biosynthesis: 2, 1
- Ubiquinone and other terpenoid-quinone biosynthesis: 2, 0
- beta-Alanine metabolism: 1, 2
- Benzoxazinoid biosynthesis: 1, 3
- Biosynthesis of vancomycin group antibiotics: 1, 2
- Tetracycline biosynthesis: 1, 4
- Aflatoxin biosynthesis: 1, 4
- Zeatin biosynthesis: 1, 1
- Biosynthesis of ansamycins: 1, 3
- Phosphonate and phosphinate metabolism: 1, 1
- Caprolactam degradation: 1, 0
- Fatty acid elongation: 1, 1
- Toluene degradation: 1, 1
- Tropane, piperidine and pyridine alkaloid biosynthesis: 1, 2
- Isoquinoline alkaloid biosynthesis: 1, 0

Biomass reaction BIOMASS_REACTION: glycine + L-tyrosine zwitterion + L-aspartate(1-) + L-lysinium(1+) + L-threonine zwitterion + L-isoleucine zwitterion + L-leucine zwitterion + L-valine zwitterion + L-argininium(1+) + L-asparagine zwitterion + glutamate(1-) + L-glutamine zwitterion + L-proline + L-histidine zwitterion + L-alanine zwitterion + L-serine + L-cysteine zwitterion + L-methionine zwitterion + L-phenylalanine + L-tryptophan zwitterion + AMP + GMP(3-) + CMP + UMP(2-) + dAMP + dGMP(2-) + dCMP(2-) + dTMP + glycogen + ATP => ADP + phosphate + biomass